# Glycolysis / Gluconeogenesis - Riemerella anatipestifer RA-CH-2
KEGG pathway rae00010
Organism: Riemerella anatipestifer RA-CH-2 (Prokaryotes > Bacteria > Bacteroidota > Riemerella)
Derived from the reference map by orthology, which does not show that the pathway is active here.
Class: Metabolism > Carbohydrate metabolism

Glycolysis is the process of converting glucose into pyruvate and generating small amounts of ATP (energy) and NADH (reducing power). It is a central pathway that produces important precursor metabolites: six-carbon compounds of glucose-6P and fructose-6P and three-carbon compounds of glycerone-P, glyceraldehyde-3P, glycerate-3P, phosphoenolpyruvate, and pyruvate. Acetyl-CoA, another important precursor metabolite, is produced by oxidative decarboxylation of pyruvate. When the enzyme genes of this pathway are examined in completely sequenced genomes, the reaction steps of three-carbon compounds from glycerone-P to pyruvate form a conserved core module, which is found in almost all organisms and which sometimes contains operon structures in bacterial genomes. Gluconeogenesis is a synthesis pathway of glucose from noncarbohydrate precursors. It is essentially a reversal of glycolysis with minor variations of alternative paths.

## Glycolysis (Embden-Meyerhof pathway), glucose => pyruvate (module M00001, complete in this genome)
(1) alpha-D-Glucose => alpha-D-Glucose 6-phosphate. ATP + alpha-D-Glucose <=> ADP + alpha-D-Glucose 6-phosphate (R01786, EC 2.7.1.2). Catalysed by glucokinase: G148_2037; glucokinase: G148_0255.
(2) alpha-D-Glucose 6-phosphate <=> D-Fructose 6-phosphate (R13199, EC 5.3.1.9). Catalysed by glucose-6-phosphate isomerase: G148_0859.
(3) D-Fructose 6-phosphate => D-Fructose 1,6-bisphosphate. ATP + D-Fructose 6-phosphate <=> ADP + D-Fructose 1,6-bisphosphate (R00756, EC 2.7.1.11). Catalysed by 6-phosphofructokinase 1: G148_1024.
(4) D-Fructose 1,6-bisphosphate <=> Glycerone phosphate + D-Glyceraldehyde 3-phosphate (R01068, EC 4.1.2.13). Catalysed by fructose-bisphosphate aldolase, class II: G148_0692.
(5) Glycerone phosphate <=> D-Glyceraldehyde 3-phosphate. D-Glyceraldehyde 3-phosphate <=> Glycerone phosphate (R01015, EC 5.3.1.1). Catalysed by triosephosphate isomerase (TIM): G148_1361.
(6) D-Glyceraldehyde 3-phosphate <=> 3-Phospho-D-glyceroyl phosphate. D-Glyceraldehyde 3-phosphate + Orthophosphate + NAD+ <=> 3-Phospho-D-glyceroyl phosphate + NADH + H+ (R01061, EC 1.2.1.12). Catalysed by glyceraldehyde 3-phosphate dehydrogenase (phosphorylating): G148_1025.
(7) 3-Phospho-D-glyceroyl phosphate <=> 3-Phospho-D-glycerate. ATP + 3-Phospho-D-glycerate <=> ADP + 3-Phospho-D-glyceroyl phosphate (R01512, EC 2.7.2.3). Catalysed by phosphoglycerate kinase: G148_0522.
(8) 3-Phospho-D-glycerate <=> 2-Phospho-D-glycerate. 2-Phospho-D-glycerate <=> 3-Phospho-D-glycerate (R01518, EC 5.4.2.12). Catalysed by 2,3-bisphosphoglycerate-independent phosphoglycerate mutase: G148_1465.
(9) 2-Phospho-D-glycerate <=> Phosphoenolpyruvate. 2-Phospho-D-glycerate <=> Phosphoenolpyruvate + H2O (R00658, EC 4.2.1.11). Catalysed by enolase 1/2/3: G148_0744.
(10) Phosphoenolpyruvate => Pyruvate. ATP + Pyruvate <=> ADP + Phosphoenolpyruvate (R00200, EC 2.7.1.40). Catalysed by pyruvate kinase: G148_0639.

## Gluconeogenesis, oxaloacetate => fructose-6P (module M00003, complete in this genome)
(1) Oxaloacetate => Phosphoenolpyruvate. ATP + Oxaloacetate <=> ADP + Phosphoenolpyruvate + CO2 (R00341, EC 4.1.1.49). Catalysed by phosphoenolpyruvate carboxykinase (ATP): G148_0505.
(2) Phosphoenolpyruvate <=> 2-Phospho-D-glycerate. Reaction R00658 (G148_0744), as in step 9 of module M00001.
(3) 2-Phospho-D-glycerate <=> 3-Phospho-D-glycerate. Reaction R01518 (G148_1465), as in step 8 of module M00001.
(4) 3-Phospho-D-glycerate <=> 3-Phospho-D-glyceroyl phosphate. Reaction R01512 (G148_0522), as in step 7 of module M00001.
(5) 3-Phospho-D-glyceroyl phosphate <=> D-Glyceraldehyde 3-phosphate. Reaction R01061 (G148_1025), as in step 6 of module M00001.
(6) D-Glyceraldehyde 3-phosphate <=> Glycerone phosphate. Reaction R01015 (G148_1361), as in step 5 of module M00001.
(7) Glycerone phosphate + D-Glyceraldehyde 3-phosphate <=> D-Fructose 1,6-bisphosphate. Reaction R01068 (G148_0692), as in step 4 of module M00001.
(8) D-Fructose 1,6-bisphosphate => D-Fructose 6-phosphate. D-Fructose 1,6-bisphosphate + H2O <=> D-Fructose 6-phosphate + Orthophosphate (R00762, EC 3.1.3.11). Catalysed by fructose-1,6-bisphosphatase I: G148_1001.

## Pyruvate oxidation, pyruvate => acetyl-CoA (module M00307, complete in this genome)
(1) Pyruvate + Thiamin diphosphate => 2-(alpha-Hydroxyethyl)thiamine diphosphate. Pyruvate + Thiamin diphosphate <=> 2-(alpha-Hydroxyethyl)thiamine diphosphate + CO2 (R00014, EC 1.2.4.1). Catalysed by pyruvate dehydrogenase E1 component subunit alpha: G148_1844; pyruvate dehydrogenase E1 component subunit beta: G148_1029.
(2) 2-(alpha-Hydroxyethyl)thiamine diphosphate + Enzyme N6-(lipoyl)lysine <=> [Dihydrolipoyllysine-residue acetyltransferase] S-acetyldihydrolipoyllysine + Thiamin diphosphate (R03270, EC 1.2.4.1). Catalysed by pyruvate dehydrogenase E1 component subunit alpha: G148_1844; pyruvate dehydrogenase E1 component subunit beta: G148_1029.
(3) [Dihydrolipoyllysine-residue acetyltransferase] S-acetyldihydrolipoyllysine <=> Acetyl-CoA + Enzyme N6-(dihydrolipoyl)lysine. Acetyl-CoA + Enzyme N6-(dihydrolipoyl)lysine <=> CoA + [Dihydrolipoyllysine-residue acetyltransferase] S-acetyldihydrolipoyllysine (R02569, EC 2.3.1.12). Catalysed by pyruvate dehydrogenase E2 component (dihydrolipoyllysine-residue acetyltransferase): G148_1845.
  Alternative to steps 1-3: Pyruvate => Acetyl-CoA. Pyruvate + CoA + NAD+ <=> Acetyl-CoA + CO2 + NADH + H+ (R00209, EC 1.2.1.104). Catalysed by pyruvate dehydrogenase E1 component subunit alpha: G148_1844; pyruvate dehydrogenase E1 component subunit beta: G148_1029; dihydrolipoyl dehydrogenase: G148_0953, G148_1144; pyruvate dehydrogenase E2 component (dihydrolipoyllysine-residue acetyltransferase): G148_1845.
(4) Enzyme N6-(dihydrolipoyl)lysine <=> Enzyme N6-(lipoyl)lysine. Enzyme N6-(dihydrolipoyl)lysine + NAD+ <=> Enzyme N6-(lipoyl)lysine + NADH + H+ (R07618, EC 1.8.1.4). Catalysed by dihydrolipoyl dehydrogenase: G148_0953, G148_1144.

## Further reactions
  beta-D-Glucose => beta-D-Glucose 6-phosphate. ATP + beta-D-Glucose <=> ADP + beta-D-Glucose 6-phosphate (R01600, EC 2.7.1.2). Catalysed by glucokinase: G148_2037; glucokinase: G148_0255.
  alpha-D-Glucose 6-phosphate <=> beta-D-Glucose 6-phosphate (R02739, EC 5.3.1.9). Catalysed by glucose-6-phosphate isomerase: G148_0859.
  alpha-D-Glucose 6-phosphate <=> beta-D-Fructose 6-phosphate (R02740, EC 5.3.1.9). Catalysed by glucose-6-phosphate isomerase: G148_0859.
  Acetate => Acetyl-CoA. ATP + Acetate + CoA <=> AMP + Diphosphate + Acetyl-CoA (R00235, EC 6.2.1.1). Catalysed by acetyl-CoA synthetase: G148_1318.
  Acetaldehyde <=> Acetate. Acetaldehyde + NAD+ + H2O <=> Acetate + NADH + H+ (R00710, EC 1.2.1.3). Catalysed by aldehyde dehydrogenase (NAD+): G148_0578.
  D-Glucose 1-phosphate <=> alpha-D-Glucose 6-phosphate (R00959, EC 5.4.2.2). Catalysed by phosphoglucomutase: G148_0936.

## Compounds on the reference map, across all species
Pyruvate; Acetyl-CoA; D-Glucose; Acetate; Oxaloacetate; Thiamin diphosphate; Phosphoenolpyruvate; Acetaldehyde; D-Fructose 6-phosphate; D-Glucose 1-phosphate; Glycerone phosphate; D-Glyceraldehyde 3-phosphate; (S)-Lactate; 3-Phospho-D-glycerate; beta-D-Glucose; 3-Phospho-D-glyceroyl phosphate; alpha-D-Glucose; D-Fructose 1,6-bisphosphate; Ethanol; 2-Phospho-D-glycerate; alpha-D-Glucose 6-phosphate; 2,3-Bisphospho-D-glycerate; beta-D-Glucose 6-phosphate; Salicin; 2-(alpha-Hydroxyethyl)thiamine diphosphate; Arbutin; Arbutin 6-phosphate; Salicin 6-phosphate; Enzyme N6-(lipoyl)lysine; Enzyme N6-(dihydrolipoyl)lysine; [Dihydrolipoyllysine-residue acetyltransferase] S-acetyldihydrolipoyllysine

## Modules complete in this genome
  Glycolysis, core module involving three-carbon compounds (M00002)
  Gluconeogenesis, oxaloacetate => fructose-6P (M00003)
  Glycolysis (Embden-Meyerhof pathway), glucose => pyruvate (M00001)
  Pyruvate oxidation, pyruvate => acetyl-CoA (M00307)

## Related pathways
  Citrate cycle (TCA cycle); Pentose phosphate pathway; Starch and sucrose metabolism; Pyruvate metabolism; Propanoate metabolism; Carbon fixation by Calvin cycle
